One subsystem of Generated from BioCyc Pathway/Genome Database (SystemsBioinformatics/pub-data), a genome-scale metabolic model of Pseudomonas putida KT2440: 4 reactions and 2 genes.
The model file names no subsystems; reactions are grouped by the subsystem or pathway that their identifiers have in BiGG, VMH, KEGG or MetaCyc, so a group may be only a fragment of its pathway.

1. GDP diphosphokinase, EC 2.7.6.5
   GDP + ATP <-> ppGpp + AMP  (CCO-CYTOSOL)
   Genes: (PP_1656) or (PP_5302)
   Note: BIOCYC: GDPPYPHOSKIN-RXN

2. Guanosine-3',5'-bis(diphosphate) 3'-pyrophosphohydrolase, EC 3.1.7.2
   ppGpp + H2O -> GDP + diphosphate + H+  (CCO-CYTOSOL)
   Genes: PP_5302
   Note: BIOCYC: PPGPPSYN-RXN

3. ATP:GTP 3'-pyrophosphotransferase, EC 2.7.6.5
   GTP + ATP <-> pppGpp + AMP  (CCO-CYTOSOL)
   Genes: (PP_1656) or (PP_5302)
   Note: BIOCYC: GTPPYPHOSKIN-RXN

4. guanosine 3'-diphosphate 5'-triphosphate 3'-diphosphatase, EC 3.1.7.2
   pppGpp + H2O -> GTP + diphosphate + H+  (CCO-CYTOSOL)
   Genes: PP_5302
   Note: BIOCYC: RXN0-6427

Subsystem: ppGpp biosynthesis